# Sulfoquinovose metabolism - Devosia sp. I507
KEGG pathway dei00566
Organism: Devosia sp. I507 (Prokaryotes > Bacteria > Alphaproteobacteria > Devosia)
The steps and any description are KEGG's general ones. This genome's genes are matched to them by orthology.

## Reactions
* 6-Sulfo-beta-D-quinovose <=> 6-Deoxy-6-sulfo-D-fructose (R10765, EC 5.3.1.31). Catalysed by sulfoquinovose isomerase: C4375_00975.
* (2R)-3-Sulfolactate <=> 3-Sulfopyruvate. (2R)-3-Sulfolactate + NAD+ <=> 3-Sulfopyruvate + NADH + H+ (R07136, EC 1.1.1.37). Catalysed by malate dehydrogenase: mdh (C4375_12750).
